Pathway: Exopolysaccharide biosynthesis - Maribacter sp. 1_2014MBL_MicDiv
KEGG pathway marm00543
Organism: Maribacter sp. 1_2014MBL_MicDiv (Prokaryotes > Bacteria > Bacteroidota > Maribacter)
The steps and any description are KEGG's general ones. This genome's genes are matched to them by orthology.
Class: Metabolism > Glycan biosynthesis and metabolism

Extracellular polysaccharides or exopolysaccharides (EPS) are diverse macromolecules synthesized by microorganisms and secreted into the surrounding environment. Major parts of biofilms for bacterial communities are formed by exopolysaccharides, such as colonic acid, alginate, Psl polysaccharide, poly-N-acetyl-glucosamine and vibrio polysaccharide. Other examples of EPSs include amylovoran and stewartan in plant-pathogenic bacteria, as well as industrially used xanthan.

Genes:
* YQ22_10345: glycosyl transferase family 1 [K03208]
* YQ22_10350: colanic acid biosynthesis acetyltransferase [K03818; EC 2.3.1.-]
* YQ22_14940: acyltransferase [K19294]
* YQ22_17105: glycosyl transferase family 2 [K11936; EC 2.4.1.-]
* YQ22_17065: serine acetyltransferase [K00640; EC 2.3.1.30]
